Path2Models BMID000000140702: Propanoate metabolism
Organism: Lactobacillus crispatus (strain ST1)
4 reactions and 8 genes.
The model assigns no subsystems; reactions are grouped by the KEGG pathway of their KEGG reaction, so a group may be only a fragment of its pathway. Arrows are two-way because the pipeline did not curate directions.

1. Acetyl-CoA:acetyl-CoA C-acetyltransferase (MNXR341_i), EC 2.3.1.16, 2.3.1.9
   CoA + acetoacetyl-CoA(4-) ⇌ 2 acetyl-CoA(4-)  (intracellular)
   Genes: LCRIS_00630

2. ATP:propanoate phosphotransferase (MNXR4375_i), EC 2.7.2.1, 2.7.2.15
   ATP + propionate ⇌ propanoyl phosphate + ADP  (intracellular)
   Genes: LCRIS_00746 or LCRIS_01389 or LCRIS_01899

3. propanoyl-CoA:phosphate propanoyltransferase (MNXR4501_i), EC 2.3.1.8, 2.3.1.n10
   CoA + propanoyl phosphate ⇌ propionyl-CoA(4-) + phosphate  (intracellular)
   Genes: LCRIS_00713

4. 2-Hydroxybutyrate:NAD+ oxidoreductase (MNXR96_i), EC 1.1.1.27
   H(+) + NADH(2-) + 2-oxobutanoate ⇌ 2-hydroxybutyrate + NAD(+)  (intracellular)
   Genes: LCRIS_00274 or LCRIS_00963 or LCRIS_01483

Genes: LCRIS_00630, LCRIS_00713, LCRIS_00746, LCRIS_01389, LCRIS_01899, LCRIS_00274, LCRIS_00963, LCRIS_01483